Gut microbiome atlas model msp_0537: Porphyrin and chlorophyll metabolism
Organism: Alistipes sp. An31A & Marseille-P5061 & UBA1813 (metagenomic species pangenome msp_0537)
23 reactions.
The model file names no subsystems; reactions are grouped by the subsystem or pathway that their identifiers have in BiGG, VMH, KEGG or MetaCyc, so a group may be only a fragment of its pathway.

reaction | equation | compartment | EC | gene rule | PMID
rxn00029: 5-Aminolevulinate hydro-lyase(adding 5-aminolevulinate and | 2 5-Aminolevulinate -> 2 H2O + H+ + Porphobilinogen | cytosol | 4.2.1.24 | - | -
rxn00060: Porphobilinogen ammonia-lyase (polymerizing) | H2O + 4 Porphobilinogen -> 4 NH3 + Hydroxymethylbilane | cytosol | 2.5.1.61, 4.3.1.8 | - | -
rxn02264: Hydroxymethylbilane hydro-lyase(cyclizing) | Hydroxymethylbilane <-> H2O + UroporphyrinogenIII | cytosol | 4.2.1.75 | - | -
rxn02287: S-Adenosyl-L-methionine:uroporphyrin-III C-methyltransferase | 2 S-Adenosyl-L-methionine + UroporphyrinogenIII <-> 2 S-Adenosyl-homocysteine + 2 H+ + Precorrin 2 | cytosol | 2.1.1.107 | - | -
rxn02775: S-Adenosyl-L-methionine:precorrin-4 C20-methyltransferase | S-Adenosyl-L-methionine + H+ + Precorrin 2 <-> S-Adenosyl-homocysteine + Precorrin 3A | cytosol | 2.1.1.130 | - | -
rxn03514: S-adenosyl-L-methionine:precorrin-4 C11 methyltransferase | S-Adenosyl-L-methionine + Precorrin 4 <-> S-Adenosyl-homocysteine + H+ + Precorrin 5 | cytosol | 2.1.1.133 | - | -
rxn04048: cobalt-precorrin-4 methyltransferase | S-Adenosyl-L-methionine + Cobalt-precorrin 4 <-> S-Adenosyl-homocysteine + Cobalt-precorrin 5 | cytosol | 2.1.1.133 | - | -
rxn14270: S-adenosyl-L-methionine:cobalt-factor-II C20-methyltransferase | S-Adenosyl-L-methionine + Cobalt-precorrin 2 <-> S-Adenosyl-homocysteine + Cobalt-factor III | cytosol | 2.1.1.151 | - | -
rxn00056: Fe(II):oxygen oxidoreductase | O2 + 4 H+ + 4 Fe2+ -> 2 H2O + 4 fe3 | cytosol | 1.16.3.1 | - | -
rxn00224: Protoporphyrin ferro-lyase | Protoporphyrin + Fe2+ -> Heme + 2 H+ | cytosol | 4.99.1.1 | - | -
rxn01629: (S)-4-Amino-5-oxopentanoate 4,5-aminomutase | 5-Aminolevulinate <-> L-Glutamate1-semialdehyde | cytosol | 5.4.3.8 | - | -
rxn06591: L-glutamate-semialdehyde: NADP+ | NADPH + H+ + L-Glutamyl-tRNA-Glu <-> NADP + L-Glutamate1-semialdehyde + tRNA-Glu | cytosol | 1.2.1.70 | - | -
rxn06937: L-Glutamate:tRNA(Glu) ligase (AMP-forming) | ATP + L-Glutamate + H+ + tRNA-Glu -> PPi + AMP + L-Glutamyl-tRNA-Glu | cytosol | 6.1.1.17, 6.1.1.24 | - | -
rxn01722: Bilirubin:NAD+ oxidoreductase | NADH + H+ + Biliverdin -> NAD + Bilirubin | cytosol | 1.3.1.24 | - | -
rxn01723: Bilirubin:NADP+ oxidoreductase | NADPH + H+ + Biliverdin -> NADP + Bilirubin | cytosol | 1.3.1.24 | - | -
rxn02897: Nicotinate-nucleotide:dimethylbenzimidazole | Nicotinate ribonucleotide + Dimethylbenzimidazole <-> H+ + Niacin + alpha-Ribazole 5'-phosphate | cytosol | 2.4.2.21 | - | -
rxn03538: Adenosylcobalamin 5'-phosphate synthase | alpha-Ribazole + Adenosylcobinamide-GDP <-> GMP + Calomide | cytosol | 2.7.8.26 | - | -
rxn08194: cob(I)alamin adenosyltransferase | ATP + Cbl <-> Calomide + Triphosphate | cytosol | 2.5.1.17 | - | -
rxn03535: ATP:cob(I)yrinic acid-a,c-diamide Cobeta-adenosyltransferase | Triphosphate + Adenosyl cobyrinate diamide -> ATP + Cob(I)yrinate diamide | cytosol | 2.5.1.17 | - | -
rxn05029: ATP:cobinamide Cobeta-adenosyltransferase | Triphosphate + Adenosyl cobinamide -> ATP + Cobinamide | cytosol | 2.5.1.17 | - | -
rxn04704: coproporphyrinogen-III:S-adenosyl-L-methionine | 2 S-Adenosyl-L-methionine + CoproporphyrinogenIII <-> 2 CO2 + 2 L-Methionine + ProtoporphyrinogenIX + 2 5'-Deoxyadenosine | cytosol | 1.3.99.22 | - | -
rxn07586 | H+ + Acetaldehyde + Cobalt-precorrin 5B -> H2O + Cobalt-precorrin 5 | cytosol | 3.7.1.12 | - | -
rxn10476: cobaltochelatase | H2O + ATP + Co2+ + Hydrogenobyrinate diamide <-> ADP + Phosphate + 2 H+ + Cob(II)yrinate diamide | cytosol | 6.6.1.2 | - | -